One subsystem of SRR9206197.asm1 (Gibbons-Lab/2021_microbiome_course_data), a genome-scale metabolic model of an organism or community that the file does not name: 224 reactions and 82 genes (part 1 of 2).
The model file names no subsystems; reactions are grouped by the subsystem or pathway that their identifiers have in BiGG, VMH, KEGG or MetaCyc, so a group may be only a fragment of its pathway.

1. 1,2 diacylglycerol transport via flipping (periplasm to cytoplasm, n-C12:0)
   1,2-Diacyl-sn-glycerol (didodecanoyl, n-C12:0) [periplasm] -> 1,2-Diacyl-sn-glycerol (didodecanoyl, n-C12:0) [cytosol]
   MetaNetX MNXR94675

2. 1,2 diacylglycerol transport via flipping (periplasm to cytoplasm, n-C14:0)
   1,2-Diacyl-sn-glycerol (ditetradecanoyl, n-C14:0) [periplasm] -> 1,2-Diacyl-sn-glycerol (ditetradecanoyl, n-C14:0) [cytosol]
   MetaNetX MNXR94676

3. 1,2 diacylglycerol transport via flipping (periplasm to cytoplasm, n-C14:1)
   1,2-Diacyl-sn-glycerol (ditetradec-7-enoyl, n-C14:1) [periplasm] -> 1,2-Diacyl-sn-glycerol (ditetradec-7-enoyl, n-C14:1) [cytosol]
   MetaNetX MNXR94677

4. 1,2 diacylglycerol transport via flipping (periplasm to cytoplasm, n-C16:0)
   1,2-Diacyl-sn-glycerol (dihexadecanoyl, n-C16:0) [periplasm] -> 1,2-Diacyl-sn-glycerol (dihexadecanoyl, n-C16:0) [cytosol]
   MetaNetX MNXR94678

5. 1,2 diacylglycerol transport via flipping (periplasm to cytoplasm, n-C16:1)
   1,2-Diacyl-sn-glycerol (dihexadec-9-enoyl, n-C16:1) [periplasm] -> 1,2-Diacyl-sn-glycerol (dihexadec-9-enoyl, n-C16:1) [cytosol]
   MetaNetX MNXR94679

6. 1,2 diacylglycerol transport via flipping (periplasm to cytoplasm, n-C18:0)
   1,2-Diacyl-sn-glycerol (dioctadecanoyl, n-C18:0) [periplasm] -> 1,2-Diacyl-sn-glycerol (dioctadecanoyl, n-C18:0) [cytosol]
   MetaNetX MNXR94680

7. 1,2 diacylglycerol transport via flipping (periplasm to cytoplasm, n-C18:1)
   1,2-Diacyl-sn-glycerol (dioctadec-11-enoyl, n-C18:1) [periplasm] -> 1,2-Diacyl-sn-glycerol (dioctadec-11-enoyl, n-C18:1) [cytosol]
   MetaNetX MNXR94681

8. (R)-Propane-1,2-diol facilitated transport (periplasm)
   (R)-Propane-1,2-diol [periplasm] <-> (R)-Propane-1,2-diol [cytosol]
   Genes: k141_78_166
   MetaNetX MNXR94683

9. (S)-Propane-1,2-diol facilitated transport (periplasm)
   (S)-Propane-1,2-diol [periplasm] <-> (S)-Propane-1,2-diol [cytosol]
   Genes: k141_78_166
   MetaNetX MNXR94684

10. 1,4-alpha-D-glucan transport via ABC system (periplasm)
   1,4-alpha-D-glucan [periplasm] + ATP [cytosol] + H2O [cytosol] -> 1,4-alpha-D-glucan [cytosol] + ADP [cytosol] + H+ [cytosol] + Phosphate [cytosol]
   Genes: k141_111_15 or k141_24_30
   MetaNetX MNXR94693

11. 2 5 diketo D gluconate transport via proton symport  reversible  periplasm
   2,5-diketo-D-gluconate [periplasm] + H+ [periplasm] -> 2,5-diketo-D-gluconate [cytosol] + H+ [cytosol]

12. 2-Acyl-sn-glycero-3-phosphoethanolamine (n-C12:0) transporter via facilitated diffusion (periplasm)
   2-Acyl-sn-glycero-3-phosphoethanolamine (n-C12:0) [periplasm] -> 2-Acyl-sn-glycero-3-phosphoethanolamine (n-C12:0) [cytosol]
   MetaNetX MNXR94750

13. 2-Acyl-sn-glycero-3-phosphoethanolamine (n-C14:0) transporter via facilitated diffusion (periplasm)
   2-Acyl-sn-glycero-3-phosphoethanolamine (n-C14:0) [periplasm] -> 2-Acyl-sn-glycero-3-phosphoethanolamine (n-C14:0) [cytosol]
   MetaNetX MNXR94751

14. 2-Acyl-sn-glycero-3-phosphoethanolamine (n-C14:1) transporter via facilitated diffusion (periplasm)
   2-Acyl-sn-glycero-3-phosphoethanolamine (n-C14:1) [periplasm] -> 2-Acyl-sn-glycero-3-phosphoethanolamine (n-C14:1) [cytosol]
   MetaNetX MNXR94752

15. 2-Acyl-sn-glycero-3-phosphoethanolamine (n-C16:0) transporter via facilitated diffusion (periplasm)
   2-Acyl-sn-glycero-3-phosphoethanolamine (n-C16:0) [periplasm] -> 2-Acyl-sn-glycero-3-phosphoethanolamine (n-C16:0) [cytosol]
   MetaNetX MNXR94753

16. 2-Acyl-sn-glycero-3-phosphoethanolamine (n-C16:1) transporter via facilitated diffusion (periplasm)
   2-Acyl-sn-glycero-3-phosphoethanolamine (n-C16:1) [periplasm] -> 2-Acyl-sn-glycero-3-phosphoethanolamine (n-C16:1) [cytosol]
   MetaNetX MNXR94754

17. 2-Acyl-sn-glycero-3-phosphoethanolamine (n-C18:0) transporter via facilitated diffusion (periplasm)
   2-Acyl-sn-glycero-3-phosphoethanolamine (n-C18:0) [periplasm] -> 2-Acyl-sn-glycero-3-phosphoethanolamine (n-C18:0) [cytosol]
   MetaNetX MNXR94755

18. 2-Acyl-sn-glycero-3-phosphoethanolamine (n-C18:1) transporter via facilitated diffusion (periplasm)
   2-Acyl-sn-glycero-3-phosphoethanolamine (n-C18:1) [periplasm] -> 2-Acyl-sn-glycero-3-phosphoethanolamine (n-C18:1) [cytosol]
   MetaNetX MNXR94756

19. 2-Acyl-sn-glycero-3-phosphoglycerol (n-C12:0) transporter via facilitated diffusion (periplasm)
   2-Acyl-sn-glycero-3-phosphoglycerol (n-C12:0) [periplasm] -> 2-Acyl-sn-glycero-3-phosphoglycerol (n-C12:0) [cytosol]
   MetaNetX MNXR94764

20. 2-Acyl-sn-glycero-3-phosphoglycerol (n-C14:1) transporter via facilitated diffusion (periplasm)
   2-Acyl-sn-glycero-3-phosphoglycerol (n-C14:1) [periplasm] -> 2-Acyl-sn-glycero-3-phosphoglycerol (n-C14:1) [cytosol]
   MetaNetX MNXR94766

21. 2-Acyl-sn-glycero-3-phosphoglycerol (n-C16:1) transporter via facilitated diffusion (periplasm)
   2-Acyl-sn-glycero-3-phosphoglycerol (n-C16:1) [periplasm] -> 2-Acyl-sn-glycero-3-phosphoglycerol (n-C16:1) [cytosol]
   MetaNetX MNXR94768

22. 2-Acyl-sn-glycero-3-phosphoglycerol (n-C18:1) transporter via facilitated diffusion (periplasm)
   2-Acyl-sn-glycero-3-phosphoglycerol (n-C18:1) [periplasm] -> 2-Acyl-sn-glycero-3-phosphoglycerol (n-C18:1) [cytosol]
   MetaNetX MNXR94770

23. 2 ketogluconate transporter
   2-Dehydro-D-gluconate [periplasm] + H+ [periplasm] -> 2-Dehydro-D-gluconate [cytosol] + H+ [cytosol]
   MetaNetX MNXR94790

24. 4 Oxopentanoate transport via Na symport
   4 Oxopentanoate [periplasm] + Sodium [periplasm] -> 4 Oxopentanoate [cytosol] + Sodium [cytosol]

25. Acetaldehyde reversible transport (periplasm)
   Acetaldehyde [periplasm] <-> Acetaldehyde [cytosol]
   Genes: none (spontaneous)
   MetaNetX MNXR95212

26. N-Acetyl-D-glucosamine transport via PEP:Pyr PTS  (periplasm)
   N-Acetyl-D-glucosamine [periplasm] + Phosphoenolpyruvate [cytosol] -> N-Acetyl-D-glucosamine 6-phosphate [cytosol] + Pyruvate [cytosol]
   Genes: k141_95_42
   MetaNetX MNXR95253

27. Adenine transport via proton symport (reversible) (periplasm)
   Adenine [periplasm] + H+ [periplasm] -> Adenine [cytosol] + H+ [cytosol]
   Genes: k141_7_26
   Rhea 28719, 28720; MetaNetX MNXR95446

28. Adenosine transport in via proton symport (periplasm)
   Adenosine [periplasm] + H+ [periplasm] -> Adenosine [cytosol] + H+ [cytosol]
   Genes: k141_49_130
   Rhea 29987, 29988; MetaNetX MNXR95461

29. D-alanyl-D-alanine (DalaDala) transport via ABC system (periplasm)
   D-Alanyl-D-alanine [periplasm] + ATP [cytosol] + H2O [cytosol] -> ADP [cytosol] + D-Alanyl-D-alanine [cytosol] + H+ [cytosol] + Phosphate [cytosol]
   Genes: k141_71_138
   MetaNetX MNXR95677

30. L-alanine transport via ABC system (periplasm)
   L-Alanine [periplasm] + ATP [cytosol] + H2O [cytosol] -> ADP [cytosol] + L-Alanine [cytosol] + H+ [cytosol] + Phosphate [cytosol]
   Genes: k141_68_298 or k141_68_6 or (k141_65_27 and k141_68_6)
   MetaNetX MNXR95703

31. L-alanine transport in via proton symport (periplasm)
   L-Alanine [periplasm] + H+ [periplasm] -> L-Alanine [cytosol] + H+ [cytosol]
   Genes: k141_49_76
   Rhea 29443, 29444; MetaNetX MNXR95704

32. L-alanine transport in via sodium symport (periplasm)
   L-Alanine [periplasm] + Sodium [periplasm] -> L-Alanine [cytosol] + Sodium [cytosol]
   Genes: k141_7_29
   Rhea 29283, 29284; MetaNetX MNXR95692

33. D-allose transport via ABC system (periplasm)
   D-Allose [periplasm] + ATP [cytosol] + H2O [cytosol] -> ADP [cytosol] + D-Allose [cytosol] + H+ [cytosol] + Phosphate [cytosol]
   Genes: k141_65_27
   MetaNetX MNXR95775

34. Ampicilin transport  periplasm
   Ampicillin [periplasm] -> Ampicillin [cytosol]

35. L-arginine transport via ABC system (periplasm), EC 3.6.3.21
   L-Arginine [periplasm] + ATP [cytosol] + H2O [cytosol] -> ADP [cytosol] + L-Arginine [cytosol] + H+ [cytosol] + Phosphate [cytosol]
   Genes: k141_24_43 or k141_42_14 or k141_98_56
   Rhea 29879, 29880; MetaNetX MNXR95952

36. Arsenite transporter via sodium antiport (periplasm)
   Arsenite [cytosol] + Sodium [periplasm] -> Arsenite [periplasm] + Sodium [cytosol]
   Genes: k141_71_427
   MetaNetX MNXR96071

37. L-aspartate transport via ABC system (periplasm), EC 3.6.3.21
   L-Aspartate [periplasm] + ATP [cytosol] + H2O [cytosol] -> ADP [cytosol] + L-Aspartate [cytosol] + H+ [cytosol] + Phosphate [cytosol]
   Genes: k141_24_135 or k141_68_8 or k141_98_56
   Rhea 29039, 29040; MetaNetX MNXR96103

38. L-aspartate uptake via facillitated diffusion
   L-Aspartate [periplasm] <-> L-Aspartate [cytosol]
   Genes: k141_90_67

39. Succinate:aspartate antiporter (periplasm)
   L-Aspartate [periplasm] + Succinate [cytosol] <-> L-Aspartate [cytosol] + Succinate [periplasm]
   Genes: k141_76_7
   Rhea 29343, 29344; MetaNetX MNXR104611

40. Succinate transport via diffusion in (periplasm)
   Succinate [periplasm] <-> Succinate [cytosol]
   Genes: k141_90_67

41. Succinate:fumarate antiporter (periplasm)
   Fumarate [periplasm] + Succinate [cytosol] <-> Fumarate [cytosol] + Succinate [periplasm]
   Genes: k141_76_7
   Rhea 29323, 29324; MetaNetX MNXR104633

42. Fumarate transport via diffusion in (periplasm)
   Fumarate [periplasm] <-> Fumarate [cytosol]
   Genes: k141_90_67

43. Succintate transport via proton symport (3 H) (periplasm)
   3 H+ [periplasm] + Succinate [periplasm] -> 3 H+ [cytosol] + Succinate [cytosol]
   Genes: k141_76_7
   MetaNetX MNXR104621

44. Succinate:malate antiporter (periplasm)
   L-Malate [periplasm] + Succinate [cytosol] <-> L-Malate [cytosol] + Succinate [periplasm]
   Genes: k141_76_7
   Rhea 29327, 29328; MetaNetX MNXR97456

45. Succinate:D-tartrate antiporter (periplasm)
   Succinate [cytosol] + D-tartrate [periplasm] <-> Succinate [periplasm] + D-tartrate [cytosol]
   Genes: k141_76_7
   Rhea 34763, 34764; MetaNetX MNXR104642

46. D Tartrate facilitated transport periplasm
   D-tartrate [periplasm] <-> D-tartrate [cytosol]
   Genes: k141_65_3
   Rhea 35199, 35200; MetaNetX MNXR104722

47. L-asparate transport via proton symport (3 H) (periplasm)
   L-Aspartate [periplasm] + 3 H+ [periplasm] -> L-Aspartate [cytosol] + 3 H+ [cytosol]
   Genes: k141_76_7
   MetaNetX MNXR96105

48. L-aspartate transport in via proton symport (periplasm)
   L-Aspartate [periplasm] + H+ [periplasm] -> L-Aspartate [cytosol] + H+ [cytosol]
   Genes: k141_68_281
   MetaNetX MNXR96106

49. Bicarbonate transport via ABC system (periplasm)
   ATP [cytosol] + H2O [cytosol] + Bicarbonate [periplasm] -> ADP [cytosol] + H+ [cytosol] + Bicarbonate [cytosol] + Phosphate [cytosol]
   Genes: k141_120_32 and k141_71_138
   MetaNetX MNXR96227

50. Calcium transport via ABC system (periplasm), EC 3.6.3.8
   ATP [cytosol] + Calcium [periplasm] + H2O [cytosol] -> ADP [cytosol] + Calcium [cytosol] + H+ [cytosol] + Phosphate [cytosol]
   Genes: k141_41_26 or k141_71_52
   Rhea 18105, 18106; MetaNetX MNXR96434

51. L-Cysteinylglycine (Cys-Gly) transport via ABC system (periplasm)
   ATP [cytosol] + Cys Gly [periplasm] + H2O [cytosol] -> ADP [cytosol] + Cys Gly [cytosol] + H+ [cytosol] + Phosphate [cytosol]
   Genes: k141_71_138
   MetaNetX MNXR96656

52. Choline transport via ABC system (periplasm)
   ATP [cytosol] + Choline [periplasm] + H2O [cytosol] -> ADP [cytosol] + Choline [cytosol] + H+ [cytosol] + Phosphate [cytosol]
   Genes: k141_153_7 or (k141_153_6 and k141_153_7)
   Rhea 38715, 38716; MetaNetX MNXR96691

53. Chloramphenicol transport via diffusion  periplasm to cytosol
   Chloramphenicol [periplasm] -> Chloramphenicol [cytosol]

54. CO2 transporter via diffusion (periplasm)
   CO2 [periplasm] <-> CO2 [cytosol]
   Genes: none (spontaneous)
   MetaNetX MNXR96810

55. L-carnitine transport via ABC system (periplasm)
   ATP [cytosol] + L-Carnitine [periplasm] + H2O [cytosol] -> ADP [cytosol] + L-Carnitine [cytosol] + H+ [cytosol] + Phosphate [cytosol]
   Genes: k141_153_7 or (k141_153_6 and k141_153_7) or (k141_153_5 and k141_153_6 and k141_153_7)
   Rhea 38719, 38720; MetaNetX MNXR96905

56. Crotonobetaine transport via ABC system (periplasm)
   ATP [cytosol] + Crotonobetaine [periplasm] + H2O [cytosol] -> ADP [cytosol] + Crotonobetaine [cytosol] + H+ [cytosol] + Phosphate [cytosol]
   Genes: (k141_153_6 and k141_153_7) or (k141_153_5 and k141_153_6 and k141_153_7)
   MetaNetX MNXR96938

57. Cronobetaine outward transport (H+ antiport)
   Crotonobetaine [periplasm] + H+ [periplasm] <-> Crotonobetaine [cytosol] + H+ [cytosol]
   MetaNetX MNXR96939

58. Copper transport via ABC system (periplasm), EC 3.6.3.4
   ATP [cytosol] + Copper [periplasm] + H2O [cytosol] -> ADP [cytosol] + Copper [cytosol] + H+ [cytosol] + Phosphate [cytosol]
   Genes: k141_36_20 or k141_68_192
   Rhea 10376, 10377; MetaNetX MNXR96952

59. Cytidine transport in via proton symport (periplasm)
   Cytidine [periplasm] + H+ [periplasm] -> Cytidine [cytosol] + H+ [cytosol]
   Genes: k141_49_130
   Rhea 29983, 29984; MetaNetX MNXR97044

60. Co transport via diffusion (periplasm to cytosol)
   Carbon monoxide [periplasm] <-> Carbon monoxide [cytosol]
   Genes: none (spontaneous)
   MetaNetX MNXR96863

61. Deoxyadenosine transport in via proton symport (periplasm)
   Deoxyadenosine [periplasm] + H+ [periplasm] -> Deoxyadenosine [cytosol] + H+ [cytosol]
   Genes: k141_49_130
   Rhea 29979, 29980; MetaNetX MNXR97080

62. Deoxycytidine transport in via proton symport (periplasm)
   Deoxycytidine [periplasm] + H+ [periplasm] -> Deoxycytidine [cytosol] + H+ [cytosol]
   Genes: k141_49_130
   Rhea 29975, 29976; MetaNetX MNXR97209

63. Deoxyguanosine transport in via proton symport (periplasm)
   Deoxyguanosine [periplasm] + H+ [periplasm] -> Deoxyguanosine [cytosol] + H+ [cytosol]
   Genes: k141_49_130
   MetaNetX MNXR97325

64. Deoxyinosine transport in via proton symport (periplasm)
   Deoxyinosine [periplasm] + H+ [periplasm] -> Deoxyinosine [cytosol] + H+ [cytosol]
   Genes: k141_49_130
   Rhea 29971, 29972; MetaNetX MNXR97465

65. Deoxy D ribose transport via proton symport periplasm
   Deoxyribose [periplasm] + H+ [periplasm] -> Deoxyribose [cytosol] + H+ [cytosol]
   Genes: k141_104_10
   MetaNetX MNXR97784

66. Deoxyuridine transport in via proton symport (periplasm)
   Deoxyuridine [periplasm] + H+ [periplasm] -> Deoxyuridine [cytosol] + H+ [cytosol]
   Genes: k141_49_130
   Rhea 29967, 29968; MetaNetX MNXR97820

67. 1-deoxy-d-xyluose transport
   1-deoxy-D-xylulose [periplasm] + H+ [periplasm] -> 1-deoxy-D-xylulose [cytosol] + H+ [cytosol]
   MetaNetX MNXR97834

68. D-lactate transport via proton symport (periplasm)
   H+ [periplasm] + D-Lactate [periplasm] -> H+ [cytosol] + D-Lactate [cytosol]
   Genes: k141_24_57
   MetaNetX MNXR97838

69. Ethanol reversible transport via diffusion (periplasm)
   Ethanol [periplasm] <-> Ethanol [cytosol]
   Genes: none (spontaneous)
   Rhea 35267, 35268; MetaNetX MNXR97980

70. Fatty-acid--CoA ligase (pentanoate / valerate transport via vectoral Co-A coupling)
   ATP [cytosol] + CoA [cytosol] + H+ [periplasm] + Pentanoate [periplasm] -> AMP [cytosol] + H+ [cytosol] + Diphosphate [cytosol] + Pentanoyl-CoA [cytosol]
   Genes: k141_109_23 or k141_7_76
   MetaNetX MNXR99203

71. Formaldehyde transport via diffusion (periplasm)
   Formaldehyde [periplasm] <-> Formaldehyde [cytosol]
   Genes: none (spontaneous)
   MetaNetX MNXR99238

72. Iron (III) transport via ABC system (GTP) (periplasm)
   Iron (Fe3+) [periplasm] + GTP [cytosol] + H2O [cytosol] -> Iron (Fe3+) [cytosol] + GDP [cytosol] + H+ [cytosol] + Phosphate [cytosol]
   Genes: k141_102_10
   MetaNetX MNXR99513

73. Enterochelin transport2 via ABC system periplasm
   ATP [cytosol] + Enterochelin [cytosol] + H2O [cytosol] -> ADP [cytosol] + Enterochelin [periplasm] + H+ [cytosol] + Phosphate [cytosol]
   Genes: k141_157_32
   MetaNetX MNXR99542

74. Fructose transport via PEP:Pyr PTS (f6p generating) (periplasm)
   D-Fructose [periplasm] + Phosphoenolpyruvate [cytosol] -> D-Fructose 6-phosphate [cytosol] + Pyruvate [cytosol]
   Genes: k141_95_42
   MetaNetX MNXR99662

75. D-fructose transport via PEP:Pyr PTS (periplasm)
   D-Fructose [periplasm] + Phosphoenolpyruvate [cytosol] -> D-Fructose 1-phosphate [cytosol] + Pyruvate [cytosol]
   Genes: k141_95_42
   MetaNetX MNXR99661

76. L-fucose transport via proton symport (periplasm)
   L-Fucose [periplasm] + H+ [periplasm] -> L-Fucose [cytosol] + H+ [cytosol]
   Genes: k141_163_83
   MetaNetX MNXR99703

77. Fumarate transport via proton symport (3 H) (periplasm)
   Fumarate [periplasm] + 3 H+ [periplasm] -> Fumarate [cytosol] + 3 H+ [cytosol]
   Genes: k141_76_7
   MetaNetX MNXR99712

78. Sn-glycerol-3-phosphoglycerol transport via ABC system (periplasm)
   ATP [cytosol] + Glycerophosphoglycerol [periplasm] + H2O [cytosol] -> ADP [cytosol] + Glycerophosphoglycerol [cytosol] + H+ [cytosol] + Phosphate [cytosol]
   MetaNetX MNXR99885

79. D-galactarte transport via proton symport, reversible (periplasm)
   D-Galactarate [periplasm] + H+ [periplasm] -> D-Galactarate [cytosol] + H+ [cytosol]
   Genes: k141_78_156 or k141_78_68
   MetaNetX MNXR99962

80. D-galactose transport via ABC system (periplasm), EC 3.6.3.17
   ATP [cytosol] + D-Galactose [periplasm] + H2O [cytosol] -> ADP [cytosol] + D-Galactose [cytosol] + H+ [cytosol] + Phosphate [cytosol]
   Genes: k141_65_27
   MetaNetX MNXR100023

81. D-galactose transport in via proton symport (periplasm)
   D-Galactose [periplasm] + H+ [periplasm] -> D-Galactose [cytosol] + H+ [cytosol]
   Genes: k141_163_94 or k141_49_66
   Rhea 29019, 29020; MetaNetX MNXR100026

82. D-glucuronate transport via proton symport, reversible (periplasm)
   D-Glucuronate [periplasm] + H+ [periplasm] -> D-Glucuronate [cytosol] + H+ [cytosol]
   Genes: k141_108_36
   Rhea 28955, 28956; MetaNetX MNXR100234

83. D-glucose transport via PEP:Pyr PTS (periplasm)
   D-Glucose [periplasm] + Phosphoenolpyruvate [cytosol] -> D-Glucose 6-phosphate [cytosol] + Pyruvate [cytosol]
   Genes: k141_95_42
   MetaNetX MNXR100237

84. D-glucose transport in via proton symport (periplasm)
   D-Glucose [periplasm] + H+ [periplasm] -> D-Glucose [cytosol] + H+ [cytosol]
   Genes: k141_163_94 or k141_49_66 or k141_71_436
   MetaNetX MNXR100238

85. L-glutamine transport via ABC system (periplasm), EC 3.6.3.21
   ATP [cytosol] + L-Glutamine [periplasm] + H2O [cytosol] -> ADP [cytosol] + L-Glutamine [cytosol] + H+ [cytosol] + Phosphate [cytosol]
   Genes: k141_163_61
   Rhea 29895, 29896; MetaNetX MNXR100258

86. 4-aminobutyrate/glutamate antiport (periplasm)
   4-Aminobutanoate [cytosol] + L-Glutamate [periplasm] <-> 4-Aminobutanoate [periplasm] + L-Glutamate [cytosol]
   Genes: k141_41_58
   Rhea 28919, 28920; MetaNetX MNXR100276

87. L-glutamate transport via ABC system (periplasm), EC 3.6.3.21
   ATP [cytosol] + L-Glutamate [periplasm] + H2O [cytosol] -> ADP [cytosol] + L-Glutamate [cytosol] + H+ [cytosol] + Phosphate [cytosol]
   Genes: k141_24_135 or k141_68_8 or k141_98_56
   Rhea 29035, 29036; MetaNetX MNXR100299

88. L-glutamate transport via proton symport, reversible (periplasm)
   L-Glutamate [periplasm] + H+ [periplasm] -> L-Glutamate [cytosol] + H+ [cytosol]
   Genes: k141_68_281
   MetaNetX MNXR100300

89. Glyceraldehyde facilitated diffusion (periplasm)
   D-Glyceraldehyde [periplasm] <-> D-Glyceraldehyde [cytosol]
   Genes: k141_78_166
   MetaNetX MNXR100311

90. Glycolate transport via proton symport, reversible (periplasm)
   Glycolate [periplasm] + H+ [periplasm] -> Glycolate [cytosol] + H+ [cytosol]
   Genes: k141_24_57
   Rhea 29411, 29412; MetaNetX MNXR100334

91. Glycerol transport via channel (periplasm)
   Glycerol [cytosol] <-> Glycerol [periplasm]
   Genes: k141_78_166 (can also be spontaneous)
   Rhea 29675, 29676; MetaNetX MNXR100343

92. Guanosine transport in via proton symport (periplasm)
   Guanosine [periplasm] + H+ [periplasm] -> Guanosine [cytosol] + H+ [cytosol]
   Genes: k141_49_130
   MetaNetX MNXR100434

93. Guanine transport in via proton symport (periplasm)
   Guanine [periplasm] + H+ [periplasm] -> Guanine [cytosol] + H+ [cytosol]
   Genes: k141_7_26
   MetaNetX MNXR100466

94. Guanine transport via diffusion (periplasm)
   Guanine [periplasm] <-> Guanine [cytosol]
   Genes: k141_7_26
   MetaNetX MNXR100465

95. H2O transport via diffusion (periplasm)
   H2O [periplasm] <-> H2O [cytosol]
   Genes: k141_78_166 (can also be spontaneous)
   Rhea 29667, 29668; MetaNetX MNXR98641

96. Hydrogen transport diffusion (periplasm)
   Hydrogen [periplasm] <-> Hydrogen [cytosol]
   Genes: (k141_78_140 and k141_78_142) (can also be spontaneous)
   MetaNetX MNXR100495

97. Mercury  Hg2  transport via diffusion  periplasm to cytoplasm
   Mercury charged 2 [periplasm] -> Mercury charged 2 [cytosol]

98. L-histidine transport via ABC system (periplasm), EC 3.6.3.21
   ATP [cytosol] + H2O [cytosol] + L-Histidine [periplasm] -> ADP [cytosol] + H+ [cytosol] + L-Histidine [cytosol] + Phosphate [cytosol]
   Genes: k141_68_298 or k141_98_56
   Rhea 29891, 29892; MetaNetX MNXR100644

99. L-isoleucine transport via ABC system (periplasm)
   ATP [cytosol] + H2O [cytosol] + L-Isoleucine [periplasm] -> ADP [cytosol] + H+ [cytosol] + L-Isoleucine [cytosol] + Phosphate [cytosol]
   Genes: k141_68_6 or k141_98_56 or (k141_65_27 and k141_68_6) or (k141_68_298 and k141_68_6)
   Rhea 29819, 29820; MetaNetX MNXR100821

100. Indole transport via proton symport, irreversible (periplasm)
   H+ [periplasm] + Indole [periplasm] -> H+ [cytosol] + Indole [cytosol]
   Genes: k141_157_80 or (k141_157_80 and k141_42_23)
   Rhea 29227, 29228; MetaNetX MNXR100835

101. Inosine transport in via proton symport (periplasm)
   H+ [periplasm] + Inosine [periplasm] -> H+ [cytosol] + Inosine [cytosol]
   Genes: k141_49_130
   Rhea 29963, 29964; MetaNetX MNXR100850

102. L-alanyl-D-glutamate transport in via proton symport (periplasm)
   L-alanine-D-glutamate [periplasm] + H+ [periplasm] -> L-alanine-D-glutamate [cytosol] + H+ [cytosol]
   Genes: k141_49_76
   Rhea 35123, 35124; MetaNetX MNXR101004

103. L-alanyl-L-glutamate transport in via proton symport (periplasm)
   L-alanine-L-glutamate [periplasm] + H+ [periplasm] -> L-alanine-L-glutamate [cytosol] + H+ [cytosol]
   Genes: k141_49_76
   Rhea 35131, 35132; MetaNetX MNXR101006

104. Lactose transport via proton aniport (periplasm)
   H+ [periplasm] + Lactose [cytosol] -> H+ [cytosol] + Lactose [periplasm]
   Genes: k141_90_28
   Rhea 28863, 28864; MetaNetX MNXR101026

105. L-leucine transport via ABC system (periplasm)
   ATP [cytosol] + H2O [cytosol] + L-Leucine [periplasm] -> ADP [cytosol] + H+ [cytosol] + L-Leucine [cytosol] + Phosphate [cytosol]
   Genes: k141_68_298 or k141_68_6 or k141_98_56 or (k141_65_27 and k141_68_6) or (k141_68_298 and k141_68_6)
   Rhea 29807, 29808; MetaNetX MNXR101054

106. L-Lyxose transport via proton symport (periplasm)
   H+ [periplasm] + L-Lyxose [periplasm] -> H+ [cytosol] + L-Lyxose [cytosol]
   Genes: k141_7_87
   MetaNetX MNXR101271

107. L-lactate reversible transport via proton symport (periplasm)
   H+ [periplasm] + L-Lactate [periplasm] -> H+ [cytosol] + L-Lactate [cytosol]
   Genes: k141_24_57
   Rhea 29415, 29416; MetaNetX MNXR101277

108. Maltohexaose transport via ABC system (periplasm)
   ATP [cytosol] + H2O [cytosol] + Maltohexaose [periplasm] -> ADP [cytosol] + H+ [cytosol] + Maltohexaose [cytosol] + Phosphate [cytosol]
   Genes: k141_111_15 or k141_24_30
   MetaNetX MNXR101353

109. Maltose transport via ABC system (periplasm), EC 3.6.3.19
   ATP [cytosol] + H2O [cytosol] + Maltose [periplasm] -> ADP [cytosol] + H+ [cytosol] + Maltose [cytosol] + Phosphate [cytosol]
   Genes: k141_111_15 or k141_24_30
   Rhea 22132, 22133; MetaNetX MNXR101362

110. Maltose transport via PEP:Pyr PTS (periplasm)
   Maltose [periplasm] + Phosphoenolpyruvate [cytosol] -> Maltose 6'-phosphate [cytosol] + Pyruvate [cytosol]
   Genes: k141_95_42
   MetaNetX MNXR101363

111. Malate transport via proton symport (3 H) (periplasm)
   3 H+ [periplasm] + L-Malate [periplasm] -> 3 H+ [cytosol] + L-Malate [cytosol]
   Genes: k141_76_7
   MetaNetX MNXR101371

112. D-mannose transport via PEP:Pyr PTS (periplasm)
   D-Mannose [periplasm] + Phosphoenolpyruvate [cytosol] -> D-Mannose 6-phosphate [cytosol] + Pyruvate [cytosol]
   Genes: k141_95_42
   MetaNetX MNXR101401

113. Methanol reversible transport via diffusion (periplasm)
   Methanol [periplasm] <-> Methanol [cytosol]
   Genes: none (spontaneous)
   Rhea 34871, 34872; MetaNetX MNXR101464

114. L-methionine transport via ABC system (periplasm)
   ATP [cytosol] + H2O [cytosol] + L-Methionine [periplasm] -> ADP [cytosol] + H+ [cytosol] + L-Methionine [cytosol] + Phosphate [cytosol]
   Genes: k141_100_113 or k141_98_56 or (k141_100_113 and k141_11_4) or (k141_100_113 and k141_11_5)
   Rhea 29779, 29780; MetaNetX MNXR101489

115. Magnesium transport in via proton symport (periplasm)
   H+ [periplasm] + Magnesium [periplasm] -> H+ [cytosol] + Magnesium [cytosol]
   Genes: k141_33_19
   MetaNetX MNXR101553

116. Passive diffusion
   M-Xylene [periplasm] <-> M-Xylene [cytosol]
   MetaNetX MNXR101794

117. Nitrogen exchange, diffusion (periplasm)
   Nitrogen [periplasm] <-> Nitrogen [cytosol]
   MetaNetX MNXR101799

118. Ammonia transport out via proton antiport
   H+ [periplasm] + Ammonium [cytosol] -> H+ [cytosol] + Ammonium [periplasm]
   Genes: k141_100_122

119. Nitrate transport via ABC system (periplasm), EC 3.6.3.26
   ATP [cytosol] + H2O [cytosol] + Nitrate [periplasm] -> ADP [cytosol] + H+ [cytosol] + Nitrate [cytosol] + Phosphate [cytosol]
   Genes: k141_71_138
   Rhea 13181, 13182; MetaNetX MNXR101991

120. Nitrate transport in via proton symport (periplasm)
   H+ [periplasm] + Nitrate [periplasm] -> H+ [cytosol] + Nitrate [cytosol]
   Genes: k141_108_36
   MetaNetX MNXR101993

121. Ornithine transport via ABC system (periplasm), EC 3.6.3.21
   ATP [cytosol] + H2O [cytosol] + Ornithine [periplasm] -> ADP [cytosol] + H+ [cytosol] + Ornithine [cytosol] + Phosphate [cytosol]
   Genes: k141_157_11
   Rhea 29883, 29884; MetaNetX MNXR102222

Subsystem: Transport, Inner Membrane